Cardiolipin Biosynthesis CL(16:0/22:6(4Z,7Z,10Z,13Z,16Z,19Z)/20:4(5Z,8Z,11Z,14Z)/20:4(5Z,8Z,11Z,14Z)) (SMP0027470, PW028347)

Organism: Homo sapiens
Category: Metabolite Pathway / Metabolic

Summary
Cardiolipin (CL) is an important component of the inner mitochondrial membrane where it constitutes about 20% of the total lipid composition. It is essential for the optimal function of numerous enzymes that are involved in mitochondrial energy metabolism. (Wikipedia) Cardiolipin biosynthesis occurs mainly in the mitochondria, but there also exists an alternative synthesis route for CDP-diacylglycerol that takes place in the endoplasmic reticulum. This second route may supplement this pathway. All membrane-localized enzymes are coloured dark green in the image. First, dihydroxyacetone phosphate (or glycerone phosphate) from glycolysis is used by the cytosolic enzyme glycerol-3-phosphate dehydrogenase [NAD(+)] to synthesize sn-glycerol 3-phosphate. Second, the mitochondrial outer membrane enzyme glycerol-3-phosphate acyltransferase esterifies an acyl-group to the sn-1 position of sn-glycerol 3-phosphate to form 1-acyl-sn-glycerol 3-phosphate (lysophosphatidic acid or LPA). Third, the enzyme 1-acyl-sn-glycerol-3-phosphate acyltransferase converts LPA into phosphatidic acid (PA or 1,2-diacyl-sn-glycerol 3-phosphate) by esterifying an acyl-group to the sn-2 position of the glycerol backbone. PA is then transferred to the inner mitochondrial membrane to continue cardiolipin synthesis. Fourth, magnesium-dependent phosphatidate cytidylyltransferase catalyzes the conversion of PA into CDP-diacylglycerol. Fifth, CDP-diacylglycerol--glycerol-3-phosphate 3-phosphatidyltransferase synthesizes phosphatidylglycerophosphate (PGP). Sixth, phosphatidylglycerophosphatase and protein-tyrosine phosphatase dephosphorylates PGP to form phosphatidylglycerol (PG). Last, cardiolipin synthase catalyzes the synthesis of cardiolipin by transferring a phosphatidyl group from a second CDP-diacylglycerol to PG. It requires a divalent metal cation cofactor.

Proteins
Phosphatidate cytidylyltransferase 2 (CDS2, O95674); Cardiolipin synthase (CRLS1, Q9UJA2); CDP-diacylglycerol--glycerol-3-phosphate 3-phosphatidyltransferase, mitochondrial (PGS1, Q32NB8); Glycerol-3-phosphate acyltransferase 1, mitochondrial (GPAM, Q9HCL2); Glycerol-3-phosphate dehydrogenase [NAD(+)], cytoplasmic (GPD1, P21695); Phosphatidylglycerophosphatase and protein-tyrosine phosphatase 1 (PTPMT1, Q8WUK0); 1-acyl-sn-glycerol-3-phosphate acyltransferase epsilon (AGPAT5, Q9NUQ2)

Metabolites
CDP-DG(16:0/22:6(4Z,7Z,10Z,13Z,16Z,19Z)); CDP-DG(20:4(5Z,8Z,11Z,14Z)/20:4(5Z,8Z,11Z,14Z)); CL(16:0/22:6(4Z,7Z,10Z,13Z,16Z,19Z)/20:4(5Z,8Z,11Z,14Z)/20:4(5Z,8Z,11Z,14Z)); Coenzyme A; Cytidine monophosphate; Cytidine triphosphate; Dihydroxyacetone phosphate; Docosahexaenoyl-CoA; Glycerol 3-phosphate; Hydrogen Ion; LPA(16:0/0:0); NAD; NADH; PA(16:0/22:6(4Z,7Z,10Z,13Z,16Z,19Z)); PG(16:0/22:6(4Z,7Z,10Z,13Z,16Z,19Z)); PGP(16:0/22:6(4Z,7Z,10Z,13Z,16Z,19Z)); Palmityl-CoA; Phosphate; Pyrophosphate; Water

Steps
1. NADH + Dihydroxyacetone phosphate + Hydrogen Ion => NAD + Glycerol 3-phosphate; catalyst: Glycerol-3-phosphate dehydrogenase [NAD(+)], cytoplasmic (GPD1)
2. Palmityl-CoA + Glycerol 3-phosphate => Coenzyme A + LPA(16:0/0:0); catalyst: Glycerol-3-phosphate acyltransferase 1, mitochondrial (GPAM)
3. Docosahexaenoyl-CoA + LPA(16:0/0:0) => Coenzyme A + PA(16:0/22:6(4Z,7Z,10Z,13Z,16Z,19Z)); catalyst: 1-acyl-sn-glycerol-3-phosphate acyltransferase epsilon (AGPAT5)
4. Cytidine triphosphate + PA(16:0/22:6(4Z,7Z,10Z,13Z,16Z,19Z)) => CDP-DG(16:0/22:6(4Z,7Z,10Z,13Z,16Z,19Z)) + Pyrophosphate; catalyst: Phosphatidate cytidylyltransferase 2 (CDS2); EC 2.7.7.41
5. CDP-DG(16:0/22:6(4Z,7Z,10Z,13Z,16Z,19Z)) + Glycerol 3-phosphate => Cytidine monophosphate + PGP(16:0/22:6(4Z,7Z,10Z,13Z,16Z,19Z)); catalyst: CDP-diacylglycerol--glycerol-3-phosphate 3-phosphatidyltransferase, mitochondrial (PGS1); EC 2.7.8.5
6. Water + PGP(16:0/22:6(4Z,7Z,10Z,13Z,16Z,19Z)) => PG(16:0/22:6(4Z,7Z,10Z,13Z,16Z,19Z)) + Phosphate; catalyst: Phosphatidylglycerophosphatase and protein-tyrosine phosphatase 1 (PTPMT1)
7. PG(16:0/22:6(4Z,7Z,10Z,13Z,16Z,19Z)) + CDP-DG(20:4(5Z,8Z,11Z,14Z)/20:4(5Z,8Z,11Z,14Z)) => Cytidine monophosphate + CL(16:0/22:6(4Z,7Z,10Z,13Z,16Z,19Z)/20:4(5Z,8Z,11Z,14Z)/20:4(5Z,8Z,11Z,14Z)); catalyst: Cardiolipin synthase (CRLS1)

Linked pathways
Glycolysis via Dihydroxyacetone phosphate

References
PMID 16678169, PMID 21173190, PMID 22409430, PMID 18238778, PMID 16460752, PMID 24549054, PMID 7772607, PMID 14702039, PMID 17974005